Sulfur metabolism in Oligella urethralis DNF00040
Subsystem of AGORA2 Oligella urethralis DNF00040, a genome-scale metabolic model of Oligella urethralis DNF00040, version 2.01. It holds 4 reactions and 8 genes.
Reactions are grouped by the subsystem they have in other AGORA2 strains.

reaction | equation | compartment | EC | gene rule | PMID
SADT2: Sulfate adenyltransferase | ATP + GTP + Water + sulfate => 5-adenylyl sulfate(2-) + GDP + hydrogenphosphate + Diphosphate | cytoplasm | 2.7.7.4 | HMPREF2130_RS07370 and HMPREF2130_RS07365 | -
SULR: sulfite reductase (NADPH2) | 3 Water + Hydrogen sulfide + 3 Nicotinamide adenine dinucleotide phosphate <=> 5 proton + 3 Nicotinamide adenine dinucleotide phosphate - reduced + Sulfite | cytoplasm | 1.8.2.2 | HMPREF2130_RS07380 and HMPREF2130_RS07375 | -
PAAMOR: AMP,sulfite:thioredoxin-disulfide oxidoreductase(adenosine-5-phosphosulfate-forming) | Water + Phosphoadenosine phosphosulfate + Reduced thioredoxin => AMP + 2 proton + hydrogenphosphate + Sulfite + Oxidized thioredoxin | cytoplasm | 1.8.4.10 | HMPREF2130_RS07360 and HMPREF2130_RS07360 | -
TRDRr: Thioredoxin reductase (EC 1.8.1.9) | proton + Nicotinamide adenine dinucleotide phosphate - reduced + Oxidized thioredoxin <=> Nicotinamide adenine dinucleotide phosphate + Reduced thioredoxin | cytoplasm | 1.8.1.9 | HMPREF2130_RS09385 or HMPREF2130_RS05085 or HMPREF2130_RS01260 | -